One subsystem of AGORA2 Escherichia coli NC101, a genome-scale metabolic model of Escherichia coli NC101, version 2.01: 4 reactions and 7 genes.

1. N-Methyl-2-oxoglutaramate methylamidohydrolase
   H2O + N-Methyl-2-oxoglutaramate ⇌ 2-Oxoglutarate + methylammonium  (cytosol)
   Genes: ECNC101_RS08155 or WP_001297937.1 or WP_001350194.1

2. Octopamine hydro-lyase (deaminating)
   p-Hydroxyphenylethanolamine ⇌ (4-hydroxyphenyl)acetaldehyde + Ammonium  (cytosol)
   Genes: ECNC101_RS10490 or WP_001313999.1

3. NADH:trimethylamine-N-oxide oxidoreductase, irreversible
   FAD + H2O + trimethylamine → FADH2 + H+ + Trimethylamine N-oxide  (cytosol)
   Genes: ECNC101_RS20605 or ECNC101_RS12200

4. NADH:trimethylamine-N-oxide oxidorductase, irreversible
   2 H+ + NADH + Trimethylamine N-oxide → H2O + NAD+ + trimethylamine  (cytosol)
   Genes: ECNC101_RS20605 or ECNC101_RS12200

Subsystem: Primary amine metabolism